Amino sugar and nucleotide sugar metabolism in Cedecea davisae DSM 4568
Subsystem of 566551.12 (emmamglass/ProbioticsAndWomensHealth), a genome-scale metabolic model of Cedecea davisae DSM 4568. It holds 22 reactions and 27 genes.
The model file names no subsystems; reactions are grouped by the subsystem or pathway that their identifiers have in BiGG, VMH, KEGG or MetaCyc, so a group may be only a fragment of its pathway.
Gene identifiers with a prefix, such as cem:LH23_06335, appear to be sequence matches in KEGG and can belong to other species.

reaction | equation | compartment | EC | gene rule | PMID
UDP-N-acetylmuramate:NADP+ oxidoreductase | UDP-MurNAc + NADP ⇌ UDP-N-acetylglucosamine enolpyruvate + NADPH + H+ | cytosol | 1.1.1.158, 1.3.1.98 | cem:LH23_06335 | -
UDP-N-acetylmuramate:NADP+ oxidoreductase | UDP-MurNAc + NAD ⇌ NADH + H+ + UDP-N-acetylglucosamine enolpyruvate | cytosol | 1.1.1.158, 1.3.1.98 | cem:LH23_06335 | -
CDP-4-dehydro-3,6-dideoxy-D-glucose:NAD+ 3-oxydoreductase | CDP-4-dehydro-3,6-dideoxy-D-glucose + H2O + NAD ⇌ CDP-4-dehydro-6-deoxy-D-glucose + NADH + H+ | cytosol | 1.17.1.1 | lrz:BJI69_04645 or ype:YPO3116 | -
CDP-4-dehydro-3,6-dideoxy-D-glucose:NADP+ 3-oxydoreductase | H2O + NADP + CDP-4-dehydro-3,6-dideoxy-D-glucose ⇌ NADPH + H+ + CDP-4-dehydro-6-deoxy-D-glucose | cytosol | 1.17.1.1 | lrz:BJI69_04645 or ype:YPO3116 | -
chitobiose N-acetylglucosaminohydrolase | Chitobiose + H2O ⇌ 2 N-Acetyl-beta-D-glucosamine | cytosol | 3.2.1.52 | cnt:JT31_15035 or cnt:JT31_04240 or aaxa:NCTC10138_00181 | -
Protein-N(pai)-phosphohistidine:sugar N(pai)-phosphotransferase | N-Acetyl-beta-D-glucosamine + Protein N-pros-phosphohistidine ⇌ N-Acetyl-D-glucosamine 6-phosphate + Protein histidine | cytosol | 2.7.1.69 | cnt:JT31_06375 | -
N-Acetylmuramate 6-Phosphate Hydro-Lyase (N-Acetyl-D-Glucosamine 6-Phosphate Forming) | 2-acetamido-3-O-[(1R)-1-carboxylatoethyl]-2-deoxy-6-O-phosphonato-beta-D-glucopyranose + H2O ⇌ D-Lactate + N-Acetyl-D-glucosamine 6-phosphate | cytosol | 4.2.1.126 | cem:LH23_02360 | -
N-Acetyl-D-glucosamine-6-phosphate amidohydrolase | H2O + N-Acetyl-D-glucosamine 6-phosphate ⇌ Acetate + D-Glucosamine phosphate | cytosol | 3.5.1.25 | asv:WG31_00240 or clap:NCTC11466_03278 | -
Phosphoglucosamine Mutase | D-Glucosamine phosphate ⇌ D-Glucosamine1-phosphate | cytosol | 5.4.2.10 | cen:LH86_02780 | -
Glucosamine-1-Phosphate N-Acetyltransferase | D-Glucosamine1-phosphate + Acetyl-CoA → CoA + H+ + N-Acetyl-D-glucosamine1-phosphate | cytosol | 2.3.1.157 | cen:LH86_05150 or plut:EI981_14185 | -
Udp-N-Acetylglucosamine Diphosphorylase | UTP + N-Acetyl-D-glucosamine1-phosphate ⇌ PPi + UDP-N-acetylglucosamine | cytosol | 2.7.7.23 | cen:LH86_05150 or plut:EI981_14185 | -
Phosphoenolpyruvate:Udp-N-Acetyl-D-Glucosamine 1-Carboxyvinyl-Transferase | UDP-N-acetylglucosamine + Phosphoenolpyruvate → UDP-N-acetylglucosamine enolpyruvate + Phosphate | cytosol | 2.5.1.7 | cem:LH23_02905 or mpli:E1742_16830 | -
UDP-N-acetyl-D-glucosamine 2-epimerase | UDP-N-acetylglucosamine ⇌ UDP-N-acetyl-D-mannosamine | cytosol | 5.1.3.14 | clap:NCTC11466_04440 | -
UDP-N-acetyl-D-mannosamine:NAD+ 1-oxidoreductase | H2O + 2 NAD + UDP-N-acetyl-D-mannosamine ⇌ UDP-N-acetyl-D-mannosaminouronate + 2 NADH + 3 H+ | cytosol | 1.1.1.-, 1.1.1.336 | kmi:VW41_17950 | -
D-Glucosamine-6-Phosphate Aminohydrolase (Ketol Isomerizing) | H2O + D-Glucosamine phosphate ⇌ NH3 + 6-O-phosphonato-beta-D-fructofuranose | cytosol | 3.5.99.6 | cnt:JT31_06380 | -
Glucosamine-Phosphate N-Acetyltransferase | Acetyl-CoA + D-Glucosamine phosphate → CoA + H+ + N-Acetyl-D-glucosamine 6-phosphate | cytosol | 2.3.1.4 | ncl:C5F47_02770 | -
Atp:N-Acetyl-D-Glucosamine 6-Phosphotransferase | ATP + N-Acetyl-beta-D-glucosamine ⇌ ADP + H+ + N-Acetyl-D-glucosamine 6-phosphate | cytosol | 2.7.1.59 | cnt:JT31_04140 | -
Protein-N(pai)-phosphohistidine:sugar N(pai)-phosphotransferase | N-Acetylmuramate + Protein N-pros-phosphohistidine ⇌ 2-acetamido-3-O-[(1R)-1-carboxylatoethyl]-2-deoxy-6-O-phosphonato-beta-D-glucopyranose + Protein histidine | cytosol | 2.7.1.69 | cem:LH23_22310 or cnt:JT31_15375 or emx:FKV68_23350 | -
rxn07473 | NAD + UDPglucuronate → UDP-L-Ara4O + NADH + CO2 | cytosol | 1.1.1.305 | cen:LH86_14575 | -
rxn07474 | UDP-L-Ara4O + L-Glutamate ⇌ UDP-L-Ara4N + 2-Oxoglutarate | cytosol | 2.6.1.87, 2.6.1.92 | cnt:JT31_02780 or drs:DEHRE_13200 | -
rxn07475 | 10-Formyltetrahydrofolate + UDP-L-Ara4N ⇌ UDP-L-Ara4FN + H+ + Tetrahydrofolate | cytosol | 2.1.2.13 | cen:LH86_14575 | -
Udp-4-Deoxy-4-Formamido-L-Arabinose:Undecaprenyl-Phosphate 4-Deoxy-4-Formamido-L-Arabinosyltransferase | UDP-L-Ara4FN + H+ + Undecaprenylphosphate ⇌ Undecaprenyl phosphate alpha-L-Ara4FN + UDP | cytosol | 2.4.2.-, 2.7.8.30 | cem:LH23_15420 | -

Genes: cem:LH23_06335, cen:LH86_05150, plut:EI981_14185, cnt:JT31_02780, drs:DEHRE_13200, cen:LH86_02780, cnt:JT31_06375, cem:LH23_02905, mpli:E1742_16830, lrz:BJI69_04645, ype:YPO3116, cnt:JT31_15035, cnt:JT31_04240, aaxa:NCTC10138_00181, cem:LH23_15420, clap:NCTC11466_04440, cem:LH23_22310, cnt:JT31_15375, emx:FKV68_23350, cnt:JT31_06380, cem:LH23_02360, kmi:VW41_17950, asv:WG31_00240, clap:NCTC11466_03278, cnt:JT31_04140, cen:LH86_14575, ncl:C5F47_02770